One subsystem of Skeletal Muscle ['T3(81437)'] (ACabbia/tissueModels-distance), a genome-scale metabolic model of an organism or community that the file does not name: 9 reactions and 10 genes.
The model file names no subsystems; reactions are grouped by the subsystem or pathway that their identifiers have in BiGG, VMH, KEGG or MetaCyc, so a group may be only a fragment of its pathway.

1. glucose 6-phosphate dehydrogenase, EC 1.1.1.363, 1.1.1.49
   D-glucopyranose 6-phosphate(2-) + NADP(3-) ⇌ 6-O-phosphonato-D-glucono-1,5-lactone(2-) + H+ + NADPH(4-)  (cytoplasm)
   Genes: HGNC:4057

2. 6-phosphogluconolactonase, endoplasmic reticulum, EC 3.1.1.31
   6-O-phosphonato-D-glucono-1,5-lactone(2-) + H2O → 6-phosphonatooxy-D-gluconate + H+  (endoplasmic reticulum)
   Genes: HGNC:4795

3. phosphogluconate dehydrogenase, endoplasmic reticulum, EC 1.1.1.351, 1.1.1.44
   6-phosphonatooxy-D-gluconate + NADP(3-) → CO2 + NADPH(4-) + D-ribulose 5-phosphate(2-)  (endoplasmic reticulum)
   Genes: HGNC:8891

4. ribose-5-phosphate isomerase, EC 5.3.1.6
   alpha-D-ribofuranose 5-phosphate ⇌ D-ribulose 5-phosphate(2-)  (cytoplasm)
   Genes: HGNC:10297

5. ribulose 5-phosphate 3-epimerase, EC 5.1.3.1
   D-ribulose 5-phosphate(2-) ⇌ D-xylulose 5-phosphate(2-)  (cytoplasm)
   Genes: HGNC:10293

6. transketolase, EC 2.2.1.1
   alpha-D-ribofuranose 5-phosphate + D-xylulose 5-phosphate(2-) ⇌ glyceraldehyde 3-phosphate(2-) + sedoheptulose 7-phosphate(2-)  (cytoplasm)
   Genes: HGNC:11834 or HGNC:11835 or HGNC:25313

7. transaldolase, EC 2.2.1.2
   glyceraldehyde 3-phosphate(2-) + sedoheptulose 7-phosphate(2-) ⇌ D-erythrose 4-phosphate(2-) + D-fructose 6-phosphate(2-)  (cytoplasm)
   Genes: HGNC:11559

8. transketolase, EC 2.2.1.1
   D-erythrose 4-phosphate(2-) + D-xylulose 5-phosphate(2-) ⇌ D-fructose 6-phosphate(2-) + glyceraldehyde 3-phosphate(2-)  (cytoplasm)
   Genes: HGNC:11834 or HGNC:11835 or HGNC:25313

9. 2-Deoxy-D-ribose 1-phosphate 1,5-phosphomutase Pentose phosphate pathway EC:5.4.2.7
   2-deoxy-D-ribofuranose 1-phosphate(2-) ⇌ 2-deoxy-D-ribose 5-phosphate(2-)  (cytoplasm)
   Genes: HGNC:8906

Subsystem: Pentose phosphate pathway